One subsystem of The Consensus Genome-Scale Metabolic Model of Yeast (hongzhonglu/digital_cell_course), a genome-scale metabolic model of Saccharomyces cerevisiae S288C: 335 reactions and 21 genes (part 1 of 3).

1. choline kinase, EC 2.7.1.32
   ATP + choline => ADP + choline phosphate + H+  (cytoplasm)
   Genes: CKI1
   Evidence: PMID 10329685

2. choline phosphate cytididyltransferase, EC 2.7.7.15
   choline phosphate + CTP + H+ => CDP-choline + diphosphate  (cytoplasm)
   Genes: PCT1

3. ethanolamine kinase, EC 2.7.1.32, 2.7.1.82
   ATP + ethanolamine => ADP + H+ + O-phosphoethanolamine  (cytoplasm)
   Genes: EKI1 or CKI1
   Evidence: PMID 9506987

4. phosphoethanolamine cytidyltransferase, EC 2.7.7.14
   CTP + H+ + O-phosphoethanolamine => CDP-ethanolamine + diphosphate  (cytoplasm)
   Genes: ECT1

5. glycerol-3-phosphate dehydrogenase (fad), EC 1.1.5.3
   FAD + glycerol 3-phosphate + H+ => dihydroxyacetone phosphate + FADH2  (mitochondrion)
   Genes: GUT2
   Note: model.S(606,384) curated (PR #222)

6. glycerol-3-phosphate dehydrogenase (NAD), EC 1.1.1.8
   dihydroxyacetone phosphate + H+ + NADH => glycerol 3-phosphate + NAD  (cytoplasm)
   Genes: GPD1 or GPD2
   Evidence: PMID 8196651

7. acyl dhap reductase (16:0), ER membrane, EC 1.1.1.101
   H+ + NADPH + acylglycerone phosphate (16:0) => NADP(+) + 1-acyl-sn-glycerol 3-phosphate (16:0)  (endoplasmic reticulum membrane)
   Genes: AYR1
   Evidence: PMID 22345606

8. acyl dhap reductase (16:1), ER membrane, EC 1.1.1.101
   H+ + NADPH + acylglycerone phosphate (16:1) => NADP(+) + 1-acyl-sn-glycerol 3-phosphate (16:1)  (endoplasmic reticulum membrane)
   Genes: AYR1
   Evidence: PMID 22345606

9. acyl dhap reductase (18:0), ER membrane, EC 1.1.1.101
   H+ + NADPH + acylglycerone phosphate (18:0) => NADP(+) + 1-acyl-sn-glycerol 3-phosphate (18:0)  (endoplasmic reticulum membrane)
   Genes: AYR1
   Evidence: PMID 22345606

10. acyl dhap reductase (18:1), ER membrane, EC 1.1.1.101
   H+ + NADPH + acylglycerone phosphate (18:1) => NADP(+) + 1-acyl-sn-glycerol 3-phosphate (18:1)  (endoplasmic reticulum membrane)
   Genes: AYR1
   Evidence: PMID 22345606

11. acyl dhap reductase (16:0), lipid particle, EC 1.1.1.101
   H+ + acylglycerone phosphate (16:0) + NADPH => 1-acyl-sn-glycerol 3-phosphate (16:0) + NADP(+)  (lipid particle)
   Genes: AYR1
   Evidence: PMID 22345606

12. acyl dhap reductase (16:1), lipid particle, EC 1.1.1.101
   H+ + acylglycerone phosphate (16:1) + NADPH => 1-acyl-sn-glycerol 3-phosphate (16:1) + NADP(+)  (lipid particle)
   Genes: AYR1
   Evidence: PMID 22345606

13. acyl dhap reductase (18:0), lipid particle, EC 1.1.1.101
   H+ + acylglycerone phosphate (18:0) + NADPH => 1-acyl-sn-glycerol 3-phosphate (18:0) + NADP(+)  (lipid particle)
   Genes: AYR1
   Evidence: PMID 22345606

14. acyl dhap reductase (18:1), lipid particle, EC 1.1.1.101
   H+ + acylglycerone phosphate (18:1) + NADPH => 1-acyl-sn-glycerol 3-phosphate (18:1) + NADP(+)  (lipid particle)
   Genes: AYR1
   Evidence: PMID 22345606

15. CDP-diacylglycerol synthase (1-16:0, 2-16:1), ER membrane, EC 2.7.7.41
   H+ + phosphatidate (1-16:0, 2-16:1) + CTP <=> diphosphate + CDP-diacylglycerol (1-16:0, 2-16:1)  (endoplasmic reticulum membrane)
   Genes: CDS1
   Evidence: PMID 22345606

16. PS synthase (1-16:0, 2-16:1), ER membrane, EC 2.7.8.8
   CDP-diacylglycerol (1-16:0, 2-16:1) + L-serine => 2 H+ + CMP + phosphatidyl-L-serine (1-16:0, 2-16:1)  (endoplasmic reticulum membrane)
   Genes: CHO1
   Evidence: PMID 22345606
   Note: model.S(1281,1138) curated (PR #222)

17. CDP-diacylglycerol synthase (1-16:1, 2-16:1), ER membrane, EC 2.7.7.41
   H+ + phosphatidate (1-16:1, 2-16:1) + CTP <=> diphosphate + CDP-diacylglycerol (1-16:1, 2-16:1)  (endoplasmic reticulum membrane)
   Genes: CDS1
   Evidence: PMID 22345606

18. PS synthase (1-16:1, 2-16:1), ER membrane, EC 2.7.8.8
   CDP-diacylglycerol (1-16:1, 2-16:1) + L-serine => 2 H+ + CMP + phosphatidyl-L-serine (1-16:1, 2-16:1)  (endoplasmic reticulum membrane)
   Genes: CHO1
   Evidence: PMID 22345606
   Note: model.S(1281,1139) curated (PR #222)

19. CDP-diacylglycerol synthase (1-18:0, 2-16:1), ER membrane, EC 2.7.7.41
   H+ + phosphatidate (1-18:0, 2-16:1) + CTP <=> diphosphate + CDP-diacylglycerol (1-18:0, 2-16:1)  (endoplasmic reticulum membrane)
   Genes: CDS1
   Evidence: PMID 22345606

20. PS synthase (1-18:0, 2-16:1), ER membrane, EC 2.7.8.8
   CDP-diacylglycerol (1-18:0, 2-16:1) + L-serine => 2 H+ + CMP + phosphatidyl-L-serine (1-18:0, 2-16:1)  (endoplasmic reticulum membrane)
   Genes: CHO1
   Evidence: PMID 22345606
   Note: model.S(1281,1140) curated (PR #222)

21. CDP-diacylglycerol synthase (1-16:0, 2-18:1), ER membrane, EC 2.7.7.41
   H+ + phosphatidate (1-16:0, 2-18:1) + CTP <=> diphosphate + CDP-diacylglycerol (1-16:0, 2-18:1)  (endoplasmic reticulum membrane)
   Genes: CDS1
   Evidence: PMID 22345606

22. PS synthase (1-16:0, 2-18:1), ER membrane, EC 2.7.8.8
   CDP-diacylglycerol (1-16:0, 2-18:1) + L-serine => 2 H+ + CMP + phosphatidyl-L-serine (1-16:0, 2-18:1)  (endoplasmic reticulum membrane)
   Genes: CHO1
   Evidence: PMID 22345606
   Note: model.S(1281,1142) curated (PR #222)

23. CDP-diacylglycerol synthase (1-16:1, 2-18:1), ER membrane, EC 2.7.7.41
   H+ + phosphatidate (1-16:1, 2-18:1) + CTP <=> diphosphate + CDP-diacylglycerol (1-16:1, 2-18:1)  (endoplasmic reticulum membrane)
   Genes: CDS1
   Evidence: PMID 22345606

24. PS synthase (1-16:1, 2-18:1), ER membrane, EC 2.7.8.8
   CDP-diacylglycerol (1-16:1, 2-18:1) + L-serine => 2 H+ + CMP + phosphatidyl-L-serine (1-16:1, 2-18:1)  (endoplasmic reticulum membrane)
   Genes: CHO1
   Evidence: PMID 22345606
   Note: model.S(1281,1143) curated (PR #222)

25. CDP-diacylglycerol synthase (1-18:0, 2-18:1), ER membrane, EC 2.7.7.41
   H+ + phosphatidate (1-18:0, 2-18:1) + CTP <=> diphosphate + CDP-diacylglycerol (1-18:0, 2-18:1)  (endoplasmic reticulum membrane)
   Genes: CDS1
   Evidence: PMID 22345606

26. PS synthase (1-18:0, 2-18:1), ER membrane, EC 2.7.8.8
   CDP-diacylglycerol (1-18:0, 2-18:1) + L-serine => 2 H+ + CMP + phosphatidyl-L-serine (1-18:0, 2-18:1)  (endoplasmic reticulum membrane)
   Genes: CHO1
   Evidence: PMID 22345606
   Note: model.S(1281,1144) curated (PR #222)

27. PS synthase (1-18:1, 2-16:1), ER membrane, EC 2.7.8.8
   CDP-diacylglycerol (1-18:1, 2-16:1) + L-serine => 2 H+ + CMP + phosphatidyl-L-serine (1-18:1, 2-16:1)  (endoplasmic reticulum membrane)
   Genes: CHO1
   Evidence: PMID 22345606
   Note: model.S(1281,1141) curated (PR #222)

28. PS synthase (1-18:1, 2-18:1), ER membrane, EC 2.7.8.8
   CDP-diacylglycerol (1-18:1, 2-18:1) + L-serine => 2 H+ + CMP + phosphatidyl-L-serine (1-18:1, 2-18:1)  (endoplasmic reticulum membrane)
   Genes: CHO1
   Evidence: PMID 22345606
   Note: model.S(1281,1145) curated (PR #222)

29. PS decarboxylase (1-16:0, 2-16:1), mitochondrial membrane, EC 4.1.1.65
   phosphatidyl-L-serine (1-16:0, 2-16:1) => carbon dioxide + phosphatidylethanolamine (1-16:0, 2-16:1)  (mitochondrial membrane)
   Genes: PSD1
   Evidence: PMID 22345606
   Note: model.S(1588,1156) curated (PR #222)

30. PS decarboxylase (1-16:1, 2-16:1), mitochondrial membrane, EC 4.1.1.65
   phosphatidyl-L-serine (1-16:1, 2-16:1) => carbon dioxide + phosphatidylethanolamine (1-16:1, 2-16:1)  (mitochondrial membrane)
   Genes: PSD1
   Evidence: PMID 22345606
   Note: model.S(1588,1157) curated (PR #222)

31. PS decarboxylase (1-18:0, 2-16:1), mitochondrial membrane, EC 4.1.1.65
   phosphatidyl-L-serine (1-18:0, 2-16:1) => carbon dioxide + phosphatidylethanolamine (1-18:0, 2-16:1)  (mitochondrial membrane)
   Genes: PSD1
   Evidence: PMID 22345606
   Note: model.S(1588,1158) curated (PR #222)

32. PS decarboxylase (1-16:0, 2-18:1), mitochondrial membrane, EC 4.1.1.65
   phosphatidyl-L-serine (1-16:0, 2-18:1) => carbon dioxide + phosphatidylethanolamine (1-16:0, 2-18:1)  (mitochondrial membrane)
   Genes: PSD1
   Evidence: PMID 22345606
   Note: model.S(1588,1160) curated (PR #222)

33. PS decarboxylase (1-16:1, 2-18:1), mitochondrial membrane, EC 4.1.1.65
   phosphatidyl-L-serine (1-16:1, 2-18:1) => carbon dioxide + phosphatidylethanolamine (1-16:1, 2-18:1)  (mitochondrial membrane)
   Genes: PSD1
   Evidence: PMID 22345606
   Note: model.S(1588,1161) curated (PR #222)

34. PS decarboxylase (1-18:0, 2-18:1), mitochondrial membrane, EC 4.1.1.65
   phosphatidyl-L-serine (1-18:0, 2-18:1) => carbon dioxide + phosphatidylethanolamine (1-18:0, 2-18:1)  (mitochondrial membrane)
   Genes: PSD1
   Evidence: PMID 22345606
   Note: model.S(1588,1162) curated (PR #222)

35. PE methyltransferase (1-16:0, 2-16:1), ER membrane, EC 2.1.1.17, 2.1.1.71
   phosphatidylethanolamine (1-16:0, 2-16:1) + S-adenosyl-L-methionine => H+ + S-adenosyl-L-homocysteine + phosphatidyl-N-methylethanolamine (1-16:0, 2-16:1)  (endoplasmic reticulum membrane)
   Genes: CHO2 or OPI3
   Evidence: PMID 22345606

36. phosphatidyl-N-methylethanolamine methyltransferase (1-16:0, 2-16:1), ER membrane, EC 2.1.1.17, 2.1.1.71
   S-adenosyl-L-methionine + phosphatidyl-N-methylethanolamine (1-16:0, 2-16:1) => H+ + S-adenosyl-L-homocysteine + phosphatidyl-N,N-dimethylethanolamine (1-16:0, 2-16:1)  (endoplasmic reticulum membrane)
   Genes: OPI3
   Evidence: PMID 22345606

37. phosphatidyl-N,N-dimethylethanolamine methyltransferase (1-16:0, 2-16:1), ER membrane, EC 2.1.1.17, 2.1.1.71
   S-adenosyl-L-methionine + phosphatidyl-N,N-dimethylethanolamine (1-16:0, 2-16:1) => H+ + S-adenosyl-L-homocysteine + phosphatidylcholine (1-16:0, 2-16:1)  (endoplasmic reticulum membrane)
   Genes: OPI3
   Evidence: PMID 22345606

38. PE methyltransferase (1-16:1, 2-16:1), ER membrane, EC 2.1.1.17, 2.1.1.71
   S-adenosyl-L-methionine + phosphatidylethanolamine (1-16:1, 2-16:1) => H+ + S-adenosyl-L-homocysteine + phosphatidyl-N-methylethanolamine (1-16:1, 2-16:1)  (endoplasmic reticulum membrane)
   Genes: CHO2 or OPI3
   Evidence: PMID 22345606

39. phosphatidyl-N-methylethanolamine methyltransferase (1-16:1, 2-16:1), ER membrane, EC 2.1.1.17, 2.1.1.71
   S-adenosyl-L-methionine + phosphatidyl-N-methylethanolamine (1-16:1, 2-16:1) => H+ + S-adenosyl-L-homocysteine + phosphatidyl-N,N-dimethylethanolamine (1-16:1, 2-16:1)  (endoplasmic reticulum membrane)
   Genes: OPI3
   Evidence: PMID 22345606

40. phosphatidyl-N,N-dimethylethanolamine methyltransferase (1-16:1, 2-16:1), ER membrane, EC 2.1.1.17, 2.1.1.71
   S-adenosyl-L-methionine + phosphatidyl-N,N-dimethylethanolamine (1-16:1, 2-16:1) => H+ + S-adenosyl-L-homocysteine + phosphatidylcholine (1-16:1, 2-16:1)  (endoplasmic reticulum membrane)
   Genes: OPI3
   Evidence: PMID 22345606

41. PE methyltransferase (1-18:0, 2-16:1), ER membrane, EC 2.1.1.17, 2.1.1.71
   S-adenosyl-L-methionine + phosphatidylethanolamine (1-18:0, 2-16:1) => H+ + S-adenosyl-L-homocysteine + phosphatidyl-N-methylethanolamine (1-18:0, 2-16:1)  (endoplasmic reticulum membrane)
   Genes: CHO2 or OPI3
   Evidence: PMID 22345606

42. phosphatidyl-N-methylethanolamine methyltransferase (1-18:0, 2-16:1), ER membrane, EC 2.1.1.17, 2.1.1.71
   S-adenosyl-L-methionine + phosphatidyl-N-methylethanolamine (1-18:0, 2-16:1) => H+ + S-adenosyl-L-homocysteine + phosphatidyl-N,N-dimethylethanolamine (1-18:0, 2-16:1)  (endoplasmic reticulum membrane)
   Genes: OPI3
   Evidence: PMID 22345606

43. phosphatidyl-N,N-dimethylethanolamine methyltransferase (1-18:0, 2-16:1), ER membrane, EC 2.1.1.17, 2.1.1.71
   S-adenosyl-L-methionine + phosphatidyl-N,N-dimethylethanolamine (1-18:0, 2-16:1) => H+ + S-adenosyl-L-homocysteine + phosphatidylcholine (1-18:0, 2-16:1)  (endoplasmic reticulum membrane)
   Genes: OPI3
   Evidence: PMID 22345606

44. PE methyltransferase (1-18:1, 2-16:1), ER membrane, EC 2.1.1.17, 2.1.1.71
   S-adenosyl-L-methionine + phosphatidylethanolamine (1-18:1, 2-16:1) => H+ + S-adenosyl-L-homocysteine + phosphatidyl-N-methylethanolamine (1-18:1, 2-16:1)  (endoplasmic reticulum membrane)
   Genes: CHO2 or OPI3
   Evidence: PMID 22345606

45. phosphatidyl-N-methylethanolamine methyltransferase (1-18:1, 2-16:1), ER membrane, EC 2.1.1.17, 2.1.1.71
   S-adenosyl-L-methionine + phosphatidyl-N-methylethanolamine (1-18:1, 2-16:1) => H+ + S-adenosyl-L-homocysteine + phosphatidyl-N,N-dimethylethanolamine (1-18:1, 2-16:1)  (endoplasmic reticulum membrane)
   Genes: OPI3
   Evidence: PMID 22345606

46. phosphatidyl-N,N-dimethylethanolamine methyltransferase (1-18:1, 2-16:1), ER membrane, EC 2.1.1.17, 2.1.1.71
   S-adenosyl-L-methionine + phosphatidyl-N,N-dimethylethanolamine (1-18:1, 2-16:1) => H+ + S-adenosyl-L-homocysteine + phosphatidylcholine (1-18:1, 2-16:1)  (endoplasmic reticulum membrane)
   Genes: OPI3
   Evidence: PMID 22345606

47. PE methyltransferase (1-16:0, 2-18:1), ER membrane, EC 2.1.1.17, 2.1.1.71
   S-adenosyl-L-methionine + phosphatidylethanolamine (1-16:0, 2-18:1) => H+ + S-adenosyl-L-homocysteine + phosphatidyl-N-methylethanolamine (1-16:0, 2-18:1)  (endoplasmic reticulum membrane)
   Genes: CHO2 or OPI3
   Evidence: PMID 22345606

48. phosphatidyl-N-methylethanolamine methyltransferase (1-16:0, 2-18:1), ER membrane, EC 2.1.1.17, 2.1.1.71
   S-adenosyl-L-methionine + phosphatidyl-N-methylethanolamine (1-16:0, 2-18:1) => H+ + S-adenosyl-L-homocysteine + phosphatidyl-N,N-dimethylethanolamine (1-16:0, 2-18:1)  (endoplasmic reticulum membrane)
   Genes: OPI3
   Evidence: PMID 22345606

49. phosphatidyl-N,N-dimethylethanolamine methyltransferase (1-16:0, 2-18:1), ER membrane, EC 2.1.1.17, 2.1.1.71
   S-adenosyl-L-methionine + phosphatidyl-N,N-dimethylethanolamine (1-16:0, 2-18:1) => H+ + S-adenosyl-L-homocysteine + phosphatidylcholine (1-16:0, 2-18:1)  (endoplasmic reticulum membrane)
   Genes: OPI3
   Evidence: PMID 22345606

50. PE methyltransferase (1-16:1, 2-18:1), ER membrane, EC 2.1.1.17, 2.1.1.71
   S-adenosyl-L-methionine + phosphatidylethanolamine (1-16:1, 2-18:1) => H+ + S-adenosyl-L-homocysteine + phosphatidyl-N-methylethanolamine (1-16:1, 2-18:1)  (endoplasmic reticulum membrane)
   Genes: CHO2 or OPI3
   Evidence: PMID 22345606

51. phosphatidyl-N-methylethanolamine methyltransferase (1-16:1, 2-18:1), ER membrane, EC 2.1.1.17, 2.1.1.71
   S-adenosyl-L-methionine + phosphatidyl-N-methylethanolamine (1-16:1, 2-18:1) => H+ + S-adenosyl-L-homocysteine + phosphatidyl-N,N-dimethylethanolamine (1-16:1, 2-18:1)  (endoplasmic reticulum membrane)
   Genes: OPI3
   Evidence: PMID 22345606

52. phosphatidyl-N,N-dimethylethanolamine methyltransferase (1-16:1, 2-18:1), ER membrane, EC 2.1.1.17, 2.1.1.71
   S-adenosyl-L-methionine + phosphatidyl-N,N-dimethylethanolamine (1-16:1, 2-18:1) => H+ + S-adenosyl-L-homocysteine + phosphatidylcholine (1-16:1, 2-18:1)  (endoplasmic reticulum membrane)
   Genes: OPI3
   Evidence: PMID 22345606

53. PE methyltransferase (1-18:0, 2-18:1), ER membrane, EC 2.1.1.17, 2.1.1.71
   S-adenosyl-L-methionine + phosphatidylethanolamine (1-18:0, 2-18:1) => H+ + S-adenosyl-L-homocysteine + phosphatidyl-N-methylethanolamine (1-18:0, 2-18:1)  (endoplasmic reticulum membrane)
   Genes: CHO2 or OPI3
   Evidence: PMID 22345606

54. phosphatidyl-N-methylethanolamine methyltransferase (1-18:0, 2-18:1), ER membrane, EC 2.1.1.17, 2.1.1.71
   S-adenosyl-L-methionine + phosphatidyl-N-methylethanolamine (1-18:0, 2-18:1) => H+ + S-adenosyl-L-homocysteine + phosphatidyl-N,N-dimethylethanolamine (1-18:0, 2-18:1)  (endoplasmic reticulum membrane)
   Genes: OPI3
   Evidence: PMID 22345606

55. phosphatidyl-N,N-dimethylethanolamine methyltransferase (1-18:0, 2-18:1), ER membrane, EC 2.1.1.17, 2.1.1.71
   S-adenosyl-L-methionine + phosphatidyl-N,N-dimethylethanolamine (1-18:0, 2-18:1) => H+ + S-adenosyl-L-homocysteine + phosphatidylcholine (1-18:0, 2-18:1)  (endoplasmic reticulum membrane)
   Genes: OPI3
   Evidence: PMID 22345606

56. PE methyltransferase (1-18:1, 2-18:1), ER membrane, EC 2.1.1.17, 2.1.1.71
   S-adenosyl-L-methionine + phosphatidylethanolamine (1-18:1, 2-18:1) => H+ + S-adenosyl-L-homocysteine + phosphatidyl-N-methylethanolamine (1-18:1, 2-18:1)  (endoplasmic reticulum membrane)
   Genes: CHO2 or OPI3
   Evidence: PMID 22345606

57. phosphatidyl-N-methylethanolamine methyltransferase (1-18:1, 2-18:1), ER membrane, EC 2.1.1.17, 2.1.1.71
   S-adenosyl-L-methionine + phosphatidyl-N-methylethanolamine (1-18:1, 2-18:1) => H+ + S-adenosyl-L-homocysteine + phosphatidyl-N,N-dimethylethanolamine (1-18:1, 2-18:1)  (endoplasmic reticulum membrane)
   Genes: OPI3
   Evidence: PMID 22345606

58. phosphatidyl-N,N-dimethylethanolamine methyltransferase (1-18:1, 2-18:1), ER membrane, EC 2.1.1.17, 2.1.1.71
   S-adenosyl-L-methionine + phosphatidyl-N,N-dimethylethanolamine (1-18:1, 2-18:1) => H+ + S-adenosyl-L-homocysteine + phosphatidylcholine (1-18:1, 2-18:1)  (endoplasmic reticulum membrane)
   Genes: OPI3
   Evidence: PMID 22345606

59. cholinephosphotransferase (1-16:0, 2-16:1), ER membrane, EC 2.7.8.1, 2.7.8.2
   diglyceride (1-16:0, 2-16:1) + CDP-choline => H+ + CMP + phosphatidylcholine (1-16:0, 2-16:1)  (endoplasmic reticulum membrane)
   Genes: EPT1 or CPT1
   Evidence: PMID 22345606

60. cholinephosphotransferase (1-16:1, 2-16:1), ER membrane, EC 2.7.8.1, 2.7.8.2
   diglyceride (1-16:1, 2-16:1) + CDP-choline => H+ + CMP + phosphatidylcholine (1-16:1, 2-16:1)  (endoplasmic reticulum membrane)
   Genes: EPT1 or CPT1
   Evidence: PMID 22345606

61. cholinephosphotransferase (1-18:0, 2-16:1), ER membrane, EC 2.7.8.1, 2.7.8.2
   diglyceride (1-18:0, 2-16:1) + CDP-choline => H+ + CMP + phosphatidylcholine (1-18:0, 2-16:1)  (endoplasmic reticulum membrane)
   Genes: EPT1 or CPT1
   Evidence: PMID 22345606

62. cholinephosphotransferase (1-18:1, 2-16:1), ER membrane, EC 2.7.8.1, 2.7.8.2
   diglyceride (1-18:1, 2-16:1) + CDP-choline => H+ + CMP + phosphatidylcholine (1-18:1, 2-16:1)  (endoplasmic reticulum membrane)
   Genes: EPT1 or CPT1
   Evidence: PMID 22345606

63. cholinephosphotransferase (1-16:0, 2-18:1), ER membrane, EC 2.7.8.1, 2.7.8.2
   diglyceride (1-16:0, 2-18:1) + CDP-choline => H+ + CMP + phosphatidylcholine (1-16:0, 2-18:1)  (endoplasmic reticulum membrane)
   Genes: EPT1 or CPT1
   Evidence: PMID 22345606

64. cholinephosphotransferase (1-16:1, 2-18:1), ER membrane, EC 2.7.8.1, 2.7.8.2
   diglyceride (1-16:1, 2-18:1) + CDP-choline => H+ + CMP + phosphatidylcholine (1-16:1, 2-18:1)  (endoplasmic reticulum membrane)
   Genes: EPT1 or CPT1
   Evidence: PMID 22345606

65. cholinephosphotransferase (1-18:0, 2-18:1), ER membrane, EC 2.7.8.1, 2.7.8.2
   diglyceride (1-18:0, 2-18:1) + CDP-choline => H+ + CMP + phosphatidylcholine (1-18:0, 2-18:1)  (endoplasmic reticulum membrane)
   Genes: EPT1 or CPT1
   Evidence: PMID 22345606

66. cholinephosphotransferase (1-18:1, 2-18:1), ER membrane, EC 2.7.8.1, 2.7.8.2
   diglyceride (1-18:1, 2-18:1) + CDP-choline => H+ + CMP + phosphatidylcholine (1-18:1, 2-18:1)  (endoplasmic reticulum membrane)
   Genes: EPT1 or CPT1
   Evidence: PMID 22345606

67. CL (1-16:0, 2-16:1, 3-16:0, 4-16:1) phospholipase (1-position), mitochondrial membrane, EC 3.5.1.-
   H2O + cardiolipin (1-16:0, 2-16:1, 3-16:0, 4-16:1) => H+ + monolysocardiolipin (2-16:1, 3-16:0, 4-16:1) + palmitate  (mitochondrial membrane)
   Genes: CLD1
   Evidence: PMID 22345606

68. MLCL (2-16:1, 3-16:0, 4-16:1):PC (1-16:0, 2-16:1) acyltransferase, mitochondrial membrane, EC 2.3.1.23
   monolysocardiolipin (2-16:1, 3-16:0, 4-16:1) + phosphatidylcholine (1-16:0, 2-16:1) <=> cardiolipin (1-16:1, 2-16:1, 3-16:0, 4-16:1) + 1-acylglycerophosphocholine (16:0)  (mitochondrial membrane)
   Genes: TAZ1
   Evidence: PMID 22345606

69. CL (1-16:1, 2-16:1, 3-16:0, 4-16:1) phospholipase (3-position), mitochondrial membrane, EC 3.5.1.-
   H2O + cardiolipin (1-16:1, 2-16:1, 3-16:0, 4-16:1) => H+ + palmitate + monolysocardiolipin (1-16:1, 2-16:1, 4-16:1)  (mitochondrial membrane)
   Genes: CLD1
   Evidence: PMID 22345606

70. MLCL (1-16:1, 2-16:1, 4-16:1):PC (1-16:0, 2-16:1) acyltransferase, mitochondrial membrane, EC 2.3.1.23
   monolysocardiolipin (1-16:1, 2-16:1, 4-16:1) + phosphatidylcholine (1-16:0, 2-16:1) <=> cardiolipin (1-16:1, 2-16:1, 3-16:1, 4-16:1) + 1-acylglycerophosphocholine (16:0)  (mitochondrial membrane)
   Genes: TAZ1
   Evidence: PMID 22345606

71. MLCL (2-16:1, 3-16:1, 4-16:1):PC (1-16:0, 2-16:1) acyltransferase, mitochondrial membrane, EC 2.3.1.23
   monolysocardiolipin (2-16:1, 3-16:1, 4-16:1) + phosphatidylcholine (1-16:0, 2-16:1) <=> cardiolipin (1-16:1, 2-16:1, 3-16:1, 4-16:1) + 1-acylglycerophosphocholine (16:0)  (mitochondrial membrane)
   Genes: TAZ1
   Evidence: PMID 22345606

72. MLCL (2-16:1, 3-16:1, 4-16:1):PC (1-16:1, 2-16:1) acyltransferase, mitochondrial membrane, EC 2.3.1.23
   monolysocardiolipin (2-16:1, 3-16:1, 4-16:1) + phosphatidylcholine (1-16:1, 2-16:1) <=> cardiolipin (1-16:1, 2-16:1, 3-16:1, 4-16:1) + 1-acylglycerophosphocholine (16:1)  (mitochondrial membrane)
   Genes: TAZ1
   Evidence: PMID 22345606

73. MLCL (2-16:1, 3-16:1, 4-16:1):PC (1-18:0, 2-16:1) acyltransferase, mitochondrial membrane, EC 2.3.1.23
   monolysocardiolipin (2-16:1, 3-16:1, 4-16:1) + phosphatidylcholine (1-18:0, 2-16:1) <=> cardiolipin (1-16:1, 2-16:1, 3-16:1, 4-16:1) + 1-acylglycerophosphocholine (18:0)  (mitochondrial membrane)
   Genes: TAZ1
   Evidence: PMID 22345606

74. MLCL (2-16:1, 3-16:1, 4-16:1):PC (1-18:1, 2-16:1) acyltransferase, mitochondrial membrane, EC 2.3.1.23
   monolysocardiolipin (2-16:1, 3-16:1, 4-16:1) + phosphatidylcholine (1-18:1, 2-16:1) <=> cardiolipin (1-16:1, 2-16:1, 3-16:1, 4-16:1) + 1-acylglycerophosphocholine (18:1)  (mitochondrial membrane)
   Genes: TAZ1
   Evidence: PMID 22345606

75. MLCL (1-16:1, 2-16:1, 4-16:1):PC (1-16:1, 2-16:1) acyltransferase, mitochondrial membrane, EC 2.3.1.23
   monolysocardiolipin (1-16:1, 2-16:1, 4-16:1) + phosphatidylcholine (1-16:1, 2-16:1) <=> cardiolipin (1-16:1, 2-16:1, 3-16:1, 4-16:1) + 1-acylglycerophosphocholine (16:1)  (mitochondrial membrane)
   Genes: TAZ1
   Evidence: PMID 22345606

76. MLCL (1-16:1, 2-16:1, 4-16:1):PC (1-18:0, 2-16:1) acyltransferase, mitochondrial membrane, EC 2.3.1.23
   monolysocardiolipin (1-16:1, 2-16:1, 4-16:1) + phosphatidylcholine (1-18:0, 2-16:1) <=> cardiolipin (1-16:1, 2-16:1, 3-16:1, 4-16:1) + 1-acylglycerophosphocholine (18:0)  (mitochondrial membrane)
   Genes: TAZ1
   Evidence: PMID 22345606

77. MLCL (1-16:1, 2-16:1, 4-16:1):PC (1-18:1, 2-16:1) acyltransferase, mitochondrial membrane, EC 2.3.1.23
   monolysocardiolipin (1-16:1, 2-16:1, 4-16:1) + phosphatidylcholine (1-18:1, 2-16:1) <=> cardiolipin (1-16:1, 2-16:1, 3-16:1, 4-16:1) + 1-acylglycerophosphocholine (18:1)  (mitochondrial membrane)
   Genes: TAZ1
   Evidence: PMID 22345606

78. MLCL (2-16:1, 3-16:0, 4-16:1):PC (1-18:1, 2-16:1) acyltransferase, mitochondrial membrane, EC 2.3.1.23
   monolysocardiolipin (2-16:1, 3-16:0, 4-16:1) + phosphatidylcholine (1-18:1, 2-16:1) <=> cardiolipin (1-16:1, 2-16:1, 3-16:0, 4-16:1) + 1-acylglycerophosphocholine (18:1)  (mitochondrial membrane)
   Genes: TAZ1
   Evidence: PMID 22345606

79. MLCL (2-16:1, 3-16:0, 4-16:1):PC (1-16:1, 2-16:1) acyltransferase, mitochondrial membrane, EC 2.3.1.23
   monolysocardiolipin (2-16:1, 3-16:0, 4-16:1) + phosphatidylcholine (1-16:1, 2-16:1) <=> cardiolipin (1-16:1, 2-16:1, 3-16:0, 4-16:1) + 1-acylglycerophosphocholine (16:1)  (mitochondrial membrane)
   Genes: TAZ1
   Evidence: PMID 22345606

80. MLCL (2-16:1, 3-16:0, 4-16:1):PC (1-18:0, 2-16:1) acyltransferase, mitochondrial membrane, EC 2.3.1.23
   monolysocardiolipin (2-16:1, 3-16:0, 4-16:1) + phosphatidylcholine (1-18:0, 2-16:1) <=> cardiolipin (1-16:1, 2-16:1, 3-16:0, 4-16:1) + 1-acylglycerophosphocholine (18:0)  (mitochondrial membrane)
   Genes: TAZ1
   Evidence: PMID 22345606

81. MLCL (2-16:1, 3-16:0, 4-16:1):PC (1-18:0, 2-18:1) acyltransferase, mitochondrial membrane, EC 2.3.1.23
   monolysocardiolipin (2-16:1, 3-16:0, 4-16:1) + phosphatidylcholine (1-18:0, 2-18:1) <=> cardiolipin (1-18:1, 2-16:1, 3-16:0, 4-16:1) + 1-acylglycerophosphocholine (18:0)  (mitochondrial membrane)
   Genes: TAZ1
   Evidence: PMID 22345606

82. CL (1-18:1, 2-16:1, 3-16:0, 4-16:1) phospholipase (3-position), mitochondrial membrane, EC 3.5.1.-
   H2O + cardiolipin (1-18:1, 2-16:1, 3-16:0, 4-16:1) => H+ + palmitate + monolysocardiolipin (1-18:1, 2-16:1, 4-16:1)  (mitochondrial membrane)
   Genes: CLD1
   Evidence: PMID 22345606

83. MLCL (1-18:1, 2-16:1, 4-16:1):PC (1-16:0, 2-16:1) acyltransferase, mitochondrial membrane, EC 2.3.1.23
   monolysocardiolipin (1-18:1, 2-16:1, 4-16:1) + phosphatidylcholine (1-16:0, 2-16:1) <=> cardiolipin (1-18:1, 2-16:1, 3-16:1, 4-16:1) + 1-acylglycerophosphocholine (16:0)  (mitochondrial membrane)
   Genes: TAZ1
   Evidence: PMID 22345606

84. MLCL (2-16:1, 3-16:1, 4-16:1):PC (1-16:0, 2-18:1) acyltransferase, mitochondrial membrane, EC 2.3.1.23
   monolysocardiolipin (2-16:1, 3-16:1, 4-16:1) + phosphatidylcholine (1-16:0, 2-18:1) <=> cardiolipin (1-18:1, 2-16:1, 3-16:1, 4-16:1) + 1-acylglycerophosphocholine (16:0)  (mitochondrial membrane)
   Genes: TAZ1
   Evidence: PMID 22345606

85. MLCL (2-16:1, 3-16:1, 4-16:1):PC (1-16:1, 2-18:1) acyltransferase, mitochondrial membrane, EC 2.3.1.23
   monolysocardiolipin (2-16:1, 3-16:1, 4-16:1) + phosphatidylcholine (1-16:1, 2-18:1) <=> cardiolipin (1-18:1, 2-16:1, 3-16:1, 4-16:1) + 1-acylglycerophosphocholine (16:1)  (mitochondrial membrane)
   Genes: TAZ1
   Evidence: PMID 22345606

86. MLCL (2-16:1, 3-16:1, 4-16:1):PC (1-18:0, 2-18:1) acyltransferase, mitochondrial membrane, EC 2.3.1.23
   monolysocardiolipin (2-16:1, 3-16:1, 4-16:1) + phosphatidylcholine (1-18:0, 2-18:1) <=> cardiolipin (1-18:1, 2-16:1, 3-16:1, 4-16:1) + 1-acylglycerophosphocholine (18:0)  (mitochondrial membrane)
   Genes: TAZ1
   Evidence: PMID 22345606

87. MLCL (2-16:1, 3-16:1, 4-16:1):PC (1-18:1, 2-18:1) acyltransferase, mitochondrial membrane, EC 2.3.1.23
   monolysocardiolipin (2-16:1, 3-16:1, 4-16:1) + phosphatidylcholine (1-18:1, 2-18:1) <=> cardiolipin (1-18:1, 2-16:1, 3-16:1, 4-16:1) + 1-acylglycerophosphocholine (18:1)  (mitochondrial membrane)
   Genes: TAZ1
   Evidence: PMID 22345606

88. MLCL (1-18:1, 2-16:1, 4-16:1):PC (1-16:1, 2-16:1) acyltransferase, mitochondrial membrane, EC 2.3.1.23
   monolysocardiolipin (1-18:1, 2-16:1, 4-16:1) + phosphatidylcholine (1-16:1, 2-16:1) <=> cardiolipin (1-18:1, 2-16:1, 3-16:1, 4-16:1) + 1-acylglycerophosphocholine (16:1)  (mitochondrial membrane)
   Genes: TAZ1
   Evidence: PMID 22345606

89. MLCL (1-18:1, 2-16:1, 4-16:1):PC (1-18:0, 2-16:1) acyltransferase, mitochondrial membrane, EC 2.3.1.23
   monolysocardiolipin (1-18:1, 2-16:1, 4-16:1) + phosphatidylcholine (1-18:0, 2-16:1) <=> cardiolipin (1-18:1, 2-16:1, 3-16:1, 4-16:1) + 1-acylglycerophosphocholine (18:0)  (mitochondrial membrane)
   Genes: TAZ1
   Evidence: PMID 22345606

90. MLCL (1-18:1, 2-16:1, 4-16:1):PC (1-18:1, 2-16:1) acyltransferase, mitochondrial membrane, EC 2.3.1.23
   monolysocardiolipin (1-18:1, 2-16:1, 4-16:1) + phosphatidylcholine (1-18:1, 2-16:1) <=> cardiolipin (1-18:1, 2-16:1, 3-16:1, 4-16:1) + 1-acylglycerophosphocholine (18:1)  (mitochondrial membrane)
   Genes: TAZ1
   Evidence: PMID 22345606

91. MLCL (2-16:1, 3-16:0, 4-16:1):PC (1-18:1, 2-18:1) acyltransferase, mitochondrial membrane, EC 2.3.1.23
   monolysocardiolipin (2-16:1, 3-16:0, 4-16:1) + phosphatidylcholine (1-18:1, 2-18:1) <=> cardiolipin (1-18:1, 2-16:1, 3-16:0, 4-16:1) + 1-acylglycerophosphocholine (18:1)  (mitochondrial membrane)
   Genes: TAZ1
   Evidence: PMID 22345606

92. MLCL (2-16:1, 3-16:0, 4-16:1):PC (1-16:0, 2-18:1) acyltransferase, mitochondrial membrane, EC 2.3.1.23
   monolysocardiolipin (2-16:1, 3-16:0, 4-16:1) + phosphatidylcholine (1-16:0, 2-18:1) <=> cardiolipin (1-18:1, 2-16:1, 3-16:0, 4-16:1) + 1-acylglycerophosphocholine (16:0)  (mitochondrial membrane)
   Genes: TAZ1
   Evidence: PMID 22345606

93. MLCL (2-16:1, 3-16:0, 4-16:1):PC (1-16:1, 2-18:1) acyltransferase, mitochondrial membrane, EC 2.3.1.23
   monolysocardiolipin (2-16:1, 3-16:0, 4-16:1) + phosphatidylcholine (1-16:1, 2-18:1) <=> cardiolipin (1-18:1, 2-16:1, 3-16:0, 4-16:1) + 1-acylglycerophosphocholine (16:1)  (mitochondrial membrane)
   Genes: TAZ1
   Evidence: PMID 22345606

94. MLCL (2-16:1, 3-18:0, 4-16:1):PC (1-16:1, 2-16:1) acyltransferase, mitochondrial membrane, EC 2.3.1.23
   monolysocardiolipin (2-16:1, 3-18:0, 4-16:1) + phosphatidylcholine (1-16:1, 2-16:1) <=> cardiolipin (1-16:1, 2-16:1, 3-18:0, 4-16:1) + 1-acylglycerophosphocholine (16:1)  (mitochondrial membrane)
   Genes: TAZ1
   Evidence: PMID 22345606

95. CL (1-16:1, 2-16:1, 3-18:0, 4-16:1) phospholipase (3-position), mitochondrial membrane, EC 3.5.1.-
   H2O + cardiolipin (1-16:1, 2-16:1, 3-18:0, 4-16:1) => H+ + stearate + monolysocardiolipin (1-16:1, 2-16:1, 4-16:1)  (mitochondrial membrane)
   Genes: CLD1
   Evidence: PMID 22345606

96. MLCL (1-16:1, 2-16:1, 4-16:1):PC (1-16:0, 2-18:1) acyltransferase, mitochondrial membrane, EC 2.3.1.23
   monolysocardiolipin (1-16:1, 2-16:1, 4-16:1) + phosphatidylcholine (1-16:0, 2-18:1) <=> cardiolipin (1-16:1, 2-16:1, 3-18:1, 4-16:1) + 1-acylglycerophosphocholine (16:0)  (mitochondrial membrane)
   Genes: TAZ1
   Evidence: PMID 22345606

97. MLCL (2-16:1, 3-18:1, 4-16:1):PC (1-16:0, 2-16:1) acyltransferase, mitochondrial membrane, EC 2.3.1.23
   monolysocardiolipin (2-16:1, 3-18:1, 4-16:1) + phosphatidylcholine (1-16:0, 2-16:1) <=> cardiolipin (1-16:1, 2-16:1, 3-18:1, 4-16:1) + 1-acylglycerophosphocholine (16:0)  (mitochondrial membrane)
   Genes: TAZ1
   Evidence: PMID 22345606

98. MLCL (2-16:1, 3-18:1, 4-16:1):PC (1-16:1, 2-16:1) acyltransferase, mitochondrial membrane, EC 2.3.1.23
   monolysocardiolipin (2-16:1, 3-18:1, 4-16:1) + phosphatidylcholine (1-16:1, 2-16:1) <=> cardiolipin (1-16:1, 2-16:1, 3-18:1, 4-16:1) + 1-acylglycerophosphocholine (16:1)  (mitochondrial membrane)
   Genes: TAZ1
   Evidence: PMID 22345606

99. MLCL (2-16:1, 3-18:1, 4-16:1):PC (1-18:0, 2-16:1) acyltransferase, mitochondrial membrane, EC 2.3.1.23
   monolysocardiolipin (2-16:1, 3-18:1, 4-16:1) + phosphatidylcholine (1-18:0, 2-16:1) <=> cardiolipin (1-16:1, 2-16:1, 3-18:1, 4-16:1) + 1-acylglycerophosphocholine (18:0)  (mitochondrial membrane)
   Genes: TAZ1
   Evidence: PMID 22345606

100. MLCL (2-16:1, 3-18:1, 4-16:1):PC (1-18:1, 2-16:1) acyltransferase, mitochondrial membrane, EC 2.3.1.23
   monolysocardiolipin (2-16:1, 3-18:1, 4-16:1) + phosphatidylcholine (1-18:1, 2-16:1) <=> cardiolipin (1-16:1, 2-16:1, 3-18:1, 4-16:1) + 1-acylglycerophosphocholine (18:1)  (mitochondrial membrane)
   Genes: TAZ1
   Evidence: PMID 22345606

101. MLCL (1-16:1, 2-16:1, 4-16:1):PC (1-16:1, 2-18:1) acyltransferase, mitochondrial membrane, EC 2.3.1.23
   monolysocardiolipin (1-16:1, 2-16:1, 4-16:1) + phosphatidylcholine (1-16:1, 2-18:1) <=> cardiolipin (1-16:1, 2-16:1, 3-18:1, 4-16:1) + 1-acylglycerophosphocholine (16:1)  (mitochondrial membrane)
   Genes: TAZ1
   Evidence: PMID 22345606

102. MLCL (1-16:1, 2-16:1, 4-16:1):PC (1-18:0, 2-18:1) acyltransferase, mitochondrial membrane, EC 2.3.1.23
   monolysocardiolipin (1-16:1, 2-16:1, 4-16:1) + phosphatidylcholine (1-18:0, 2-18:1) <=> cardiolipin (1-16:1, 2-16:1, 3-18:1, 4-16:1) + 1-acylglycerophosphocholine (18:0)  (mitochondrial membrane)
   Genes: TAZ1
   Evidence: PMID 22345606

103. MLCL (1-16:1, 2-16:1, 4-16:1):PC (1-18:1, 2-18:1) acyltransferase, mitochondrial membrane, EC 2.3.1.23
   monolysocardiolipin (1-16:1, 2-16:1, 4-16:1) + phosphatidylcholine (1-18:1, 2-18:1) <=> cardiolipin (1-16:1, 2-16:1, 3-18:1, 4-16:1) + 1-acylglycerophosphocholine (18:1)  (mitochondrial membrane)
   Genes: TAZ1
   Evidence: PMID 22345606

104. MLCL (2-16:1, 3-18:0, 4-16:1):PC (1-18:1, 2-16:1) acyltransferase, mitochondrial membrane, EC 2.3.1.23
   monolysocardiolipin (2-16:1, 3-18:0, 4-16:1) + phosphatidylcholine (1-18:1, 2-16:1) <=> cardiolipin (1-16:1, 2-16:1, 3-18:0, 4-16:1) + 1-acylglycerophosphocholine (18:1)  (mitochondrial membrane)
   Genes: TAZ1
   Evidence: PMID 22345606

105. MLCL (2-16:1, 3-18:0, 4-16:1):PC (1-16:0, 2-16:1) acyltransferase, mitochondrial membrane, EC 2.3.1.23
   monolysocardiolipin (2-16:1, 3-18:0, 4-16:1) + phosphatidylcholine (1-16:0, 2-16:1) <=> cardiolipin (1-16:1, 2-16:1, 3-18:0, 4-16:1) + 1-acylglycerophosphocholine (16:0)  (mitochondrial membrane)
   Genes: TAZ1
   Evidence: PMID 22345606

106. MLCL (2-16:1, 3-18:0, 4-16:1):PC (1-18:0, 2-16:1) acyltransferase, mitochondrial membrane, EC 2.3.1.23
   monolysocardiolipin (2-16:1, 3-18:0, 4-16:1) + phosphatidylcholine (1-18:0, 2-16:1) <=> cardiolipin (1-16:1, 2-16:1, 3-18:0, 4-16:1) + 1-acylglycerophosphocholine (18:0)  (mitochondrial membrane)
   Genes: TAZ1
   Evidence: PMID 22345606

107. MLCL (2-16:1, 3-18:0, 4-16:1):PC (1-18:0, 2-18:1) acyltransferase, mitochondrial membrane, EC 2.3.1.23
   monolysocardiolipin (2-16:1, 3-18:0, 4-16:1) + phosphatidylcholine (1-18:0, 2-18:1) <=> cardiolipin (1-18:1, 2-16:1, 3-18:0, 4-16:1) + 1-acylglycerophosphocholine (18:0)  (mitochondrial membrane)
   Genes: TAZ1
   Evidence: PMID 22345606

108. CL (1-18:1, 2-16:1, 3-18:0, 4-16:1) phospholipase (3-position), mitochondrial membrane, EC 3.5.1.-
   H2O + cardiolipin (1-18:1, 2-16:1, 3-18:0, 4-16:1) => H+ + stearate + monolysocardiolipin (1-18:1, 2-16:1, 4-16:1)  (mitochondrial membrane)
   Genes: CLD1
   Evidence: PMID 22345606

109. MLCL (1-18:1, 2-16:1, 4-16:1):PC (1-16:0, 2-18:1) acyltransferase, mitochondrial membrane, EC 2.3.1.23
   monolysocardiolipin (1-18:1, 2-16:1, 4-16:1) + phosphatidylcholine (1-16:0, 2-18:1) <=> cardiolipin (1-18:1, 2-16:1, 3-18:1, 4-16:1) + 1-acylglycerophosphocholine (16:0)  (mitochondrial membrane)
   Genes: TAZ1
   Evidence: PMID 22345606

110. MLCL (2-16:1, 3-18:1, 4-16:1):PC (1-16:0, 2-18:1) acyltransferase, mitochondrial membrane, EC 2.3.1.23
   monolysocardiolipin (2-16:1, 3-18:1, 4-16:1) + phosphatidylcholine (1-16:0, 2-18:1) <=> cardiolipin (1-18:1, 2-16:1, 3-18:1, 4-16:1) + 1-acylglycerophosphocholine (16:0)  (mitochondrial membrane)
   Genes: TAZ1
   Evidence: PMID 22345606

111. MLCL (2-16:1, 3-18:1, 4-16:1):PC (1-16:1, 2-18:1) acyltransferase, mitochondrial membrane, EC 2.3.1.23
   monolysocardiolipin (2-16:1, 3-18:1, 4-16:1) + phosphatidylcholine (1-16:1, 2-18:1) <=> cardiolipin (1-18:1, 2-16:1, 3-18:1, 4-16:1) + 1-acylglycerophosphocholine (16:1)  (mitochondrial membrane)
   Genes: TAZ1
   Evidence: PMID 22345606

112. MLCL (2-16:1, 3-18:1, 4-16:1):PC (1-18:0, 2-18:1) acyltransferase, mitochondrial membrane, EC 2.3.1.23
   monolysocardiolipin (2-16:1, 3-18:1, 4-16:1) + phosphatidylcholine (1-18:0, 2-18:1) <=> cardiolipin (1-18:1, 2-16:1, 3-18:1, 4-16:1) + 1-acylglycerophosphocholine (18:0)  (mitochondrial membrane)
   Genes: TAZ1
   Evidence: PMID 22345606

113. MLCL (2-16:1, 3-18:1, 4-16:1):PC (1-18:1, 2-18:1) acyltransferase, mitochondrial membrane, EC 2.3.1.23
   monolysocardiolipin (2-16:1, 3-18:1, 4-16:1) + phosphatidylcholine (1-18:1, 2-18:1) <=> cardiolipin (1-18:1, 2-16:1, 3-18:1, 4-16:1) + 1-acylglycerophosphocholine (18:1)  (mitochondrial membrane)
   Genes: TAZ1
   Evidence: PMID 22345606

114. MLCL (1-18:1, 2-16:1, 4-16:1):PC (1-16:1, 2-18:1) acyltransferase, mitochondrial membrane, EC 2.3.1.23
   monolysocardiolipin (1-18:1, 2-16:1, 4-16:1) + phosphatidylcholine (1-16:1, 2-18:1) <=> cardiolipin (1-18:1, 2-16:1, 3-18:1, 4-16:1) + 1-acylglycerophosphocholine (16:1)  (mitochondrial membrane)
   Genes: TAZ1
   Evidence: PMID 22345606

115. MLCL (1-18:1, 2-16:1, 4-16:1):PC (1-18:0, 2-18:1) acyltransferase, mitochondrial membrane, EC 2.3.1.23
   monolysocardiolipin (1-18:1, 2-16:1, 4-16:1) + phosphatidylcholine (1-18:0, 2-18:1) <=> cardiolipin (1-18:1, 2-16:1, 3-18:1, 4-16:1) + 1-acylglycerophosphocholine (18:0)  (mitochondrial membrane)
   Genes: TAZ1
   Evidence: PMID 22345606

Subsystem: Glycerophospholipid metabolism